1852362.3 (emmamglass/ProbioticsAndWomensHealth): Chlorocyclohexane and chlorobenzene degradation
Organism: Bacteroides ihuae
7 reactions and 6 genes.
The model file names no subsystems; reactions are grouped by the subsystem or pathway that their identifiers have in BiGG, VMH, KEGG or MetaCyc, so a group may be only a fragment of its pathway.
Identifiers like roo:G5S37_18880 are KEGG genes, often of other species, which seem to stand in for this genome's matching genes.

- H2O + trans-4-Carboxymethylenebut-2-en-4-olide <=> H+ + Maleylacetate in the cytosol. 4-carboxymethylenebut-2-en-4-olide lactonohydrolase (EC 3.1.1.45), encoded by roo:G5S37_18880 or thc:TCCBUS3UF1_17280 or mtai:Mtai_v1c03880 or llu:AKJ09_01258.
- 4-Carboxymethylenebut-2-en-4-olide + H2O <=> H+ + Maleylacetate in the cytosol. 4-Carboxymethylenebut-2-en-4-olide lactonohydrolase (EC 3.1.1.45), encoded by roo:G5S37_18880 or thc:TCCBUS3UF1_17280 or mtai:Mtai_v1c03880 or llu:AKJ09_01258.
- 2,5-Dichloro-carboxymethylenebut-2-en-4-olide + H2O => 2,5-Dichloro-4-oxohex-2-enedioate + H+ in the cytosol. 4-carboxymethylenebut-2-en-4-olide lactonohydrolase (EC 3.1.1.45), encoded by roo:G5S37_18880 or thc:TCCBUS3UF1_17280 or mtai:Mtai_v1c03880 or llu:AKJ09_01258.
- 2,3,5-Trichlorodienelactone + H2O => 2,3,5-Trichloromaleylacetate + H+ in the cytosol. 2,3,5-trichlorodienelactone lactonohydrolase (EC 3.1.1.45), encoded by roo:G5S37_18880 or thc:TCCBUS3UF1_17280 or mtai:Mtai_v1c03880 or llu:AKJ09_01258.
- Chloroacetic acid + H2O <=> Cl- + H+ + Glycolate in the cytosol. Chloroacetic acid halidohydrolase (EC 3.8.1.2, 3.8.1.3), encoded by msed:E3O41_01800.
- 3-Chloro-cis,cis-muconate + H+ <=> Protoanemonin + CO2 + Cl- in the cytosol. rxn03691 (EC 5.5.1.1), encoded by bfd:NCTC4823_00647.
- Protoanemonin + H2O <=> cis-Acetylacrylate + H+ in the cytosol. Protoanemonin lactonohydrolase (EC 3.1.1.45), encoded by roo:G5S37_18880 or thc:TCCBUS3UF1_17280 or mtai:Mtai_v1c03880 or llu:AKJ09_01258.

Genes: roo:G5S37_18880, thc:TCCBUS3UF1_17280, mtai:Mtai_v1c03880, llu:AKJ09_01258, msed:E3O41_01800, bfd:NCTC4823_00647